Organism: Saccharomyces cerevisiae
Category: Metabolite Pathway / Metabolic

## Summary
The biosynthesis of cardiolipin (CL) begins in the endoplasmic reticulum. Glycerone phosphate interacts with an NADPH resulting in the release of NADP and glycerol 3-phosphate. Glycerol 3-phosphate reacts with glycerol-3-phosphate O-acyltransferase resulting in the release of 1-acyl-sn-glycerol 3-phosphate (lysophosphatidic acid or LysoPA). The resulting compound reacts with an acyl-CoA via lysophosphatidate acyltransferase, resulting in the release of a phosphatidic acid (PA or 1,2-diacyl-sn-glycerol 3-phosphate). Phosphatidic acid is transported to the mitochondrial outer membrane. Once in, it gets transported into the mitochondrial inner membrane. The phosphatidic acid reacts with cytidine triphosphate through a phosphatidate cytidyltransferase resulting in the release of a CDP-diacylglycerol (CDP-DG). The resulting compound reacts with a glycerol 3-phosphate through a CDP-diacylglycerol-glycerol-3-phosphate 3-phosphatidyltransferase resulting in the release of cytidine monophosphate and phosphatidylglycerophosphate (PGP). PGP reacts with phosphatidylglycerophosphatase GEP4 resulting in the release of phosphatidylglycerol (PG). PG reacts with a CDP-DG through a cardiolipin synthase resulting in the release of CL and cytidine monophosphate. Cardiolipin remodelling begins with the removal of an acyl chain to form 1-monolysocardiolipin (1-MLCL) via the lipase Cld1p. This is followed by the enzyme Taz1p transferring an acyl chain from a phospholipid (e.g. phosphatidylcholine) to reform cardiolipin.

## Proteins
Glycerol-3-phosphate O-acyltransferase 2 (GPT2, P36148); Glycerol-3-phosphate O-acyltransferase 1 (SCT1, P32784); acyl-CoA:lyso-phospholipid acyltransferase (ALE1, Q08548); Probable 1-acyl-sn-glycerol-3-phosphate acyltransferase (SLC1, P33333); Lipase 4 (TGL4, P36165); Lysophosphatidic acid:oleoyl-CoA acyltransferase 1 (LOA1, Q06508); Lipase 5 (TGL5, Q12043); CDP-diacylglycerol--glycerol-3-phosphate 3-phosphatidyltransferase (PGS1, P25578); Phosphatidate cytidylyltransferase, mitochondrial (TAM41, P53230); Phosphatidylglycerophosphatase GEP4, mitochondrial (GEP4, P38812); Protein UPS1, mitochondrial (UPS1, Q05776); Mitochondrial distribution and morphology protein 34 (MDM34, P53083); Phosphatidate cytidylyltransferase (CDS1, P38221); Mitochondrial distribution and morphology protein 35 (MDM35, O60200); Maintenance of mitochondrial morphology protein 1 (MMM1, P41800); Mitochondrial distribution and morphology protein 10 (MDM10, P18409); Mitochondrial distribution and morphology protein 12 (MDM12, Q92328); Cardiolipin synthase (CMP-forming) (CRD1, Q07560); lipase Cldp1 (CENPK1137D_3078, N1P9W4); transacylase Taz1p (CENPK1137D_1833, N1NWI7)

## Metabolites
(2E)-Hexadecenoyl-CoA; 1-MLCL(0:0/10:0/18:0/18:1(9Z)); 1-palmitoylglycerol 3-phosphate; 2-MLCL(10:0/18:0/18:1(9Z)/0:0); CDP-DG(10:0/18:0); CDP-DG(18:1(9Z)/18:1(11Z)); CL(10:0/18:0/18:1(9Z)/18:1(11Z)); Coenzyme A; Cytidine monophosphate; Cytidine triphosphate; Glycerol 3-phosphate; Glycerone phosphate; Hydrogen Ion; NADP; NADPH; PA(10:0/18:0); PG(16:0/16:0); PGP(16:0/16:0); Palmityl-CoA; Phosphate; Pyrophosphate; Water

## Steps
1. Hydrogen Ion + Glycerone phosphate + NADPH => NADP + Glycerol 3-phosphate
2. (2E)-Hexadecenoyl-CoA + Glycerol 3-phosphate => Coenzyme A + 1-palmitoylglycerol 3-phosphate; enzyme: Glycerol-3-phosphate O-acyltransferase (GPT2, SCT1)
3. Palmityl-CoA + 1-palmitoylglycerol 3-phosphate => Coenzyme A + PA(10:0/18:0); enzyme: oleoyl-CoA: lysophosphatidate acyltransferase (LOA1, ALE1, TGL4, SLC1, TGL5)
4. Transport: PA(10:0/18:0) [Mitochondrial Outer Membrane] => PA(10:0/18:0) [Inner Membrane]; transporter: Ups1/Mdm35p heterodimer (UPS1, MDM35)
5. Transport: PA(10:0/18:0) [Endoplasmic Reticulum] => PA(10:0/18:0) [Mitochondrial Outer Membrane]; transporter: ERMES COMPLEX (MMM1, MDM12, MDM10, MDM34)
6. Cytidine triphosphate + Hydrogen Ion + PA(10:0/18:0) => CDP-DG(10:0/18:0) + Pyrophosphate; enzyme: Phosphatidate cytidylyltransferase (CDS1, TAM41); EC 2.7.7.41
7. CDP-DG(10:0/18:0) + Glycerol 3-phosphate => Cytidine monophosphate + PGP(16:0/16:0) + Hydrogen Ion; enzyme: CDP-diacylglycerol--glycerol-3-phosphate 3-phosphatidyltransferase (PGS1); EC 2.7.8.5
8. Water + PGP(16:0/16:0) => PG(16:0/16:0) + Phosphate; enzyme: Phosphatidylglycerophosphatase GEP4, mitochondrial (GEP4); EC 3.1.3.27
9. CDP-DG(18:1(9Z)/18:1(11Z)) + PG(16:0/16:0) => Cytidine monophosphate + Hydrogen Ion + CL(10:0/18:0/18:1(9Z)/18:1(11Z)); enzyme: Cardiolipin synthase (CMP-forming) (CRD1); EC 2.7.8.41
10. CL(10:0/18:0/18:1(9Z)/18:1(11Z)) => CL(10:0/18:0/18:1(9Z)/18:1(11Z)) (the change is not specified)
11. CL(10:0/18:0/18:1(9Z)/18:1(11Z)) => 1-MLCL(0:0/10:0/18:0/18:1(9Z)); enzyme: lipase Cldp1 (CENPK1137D_3078)
12. 1-MLCL(0:0/10:0/18:0/18:1(9Z)) => 2-MLCL(10:0/18:0/18:1(9Z)/0:0)
13. 2-MLCL(10:0/18:0/18:1(9Z)/0:0) => 2-MLCL(10:0/18:0/18:1(9Z)/0:0) (the change is not specified)
14. 2-MLCL(10:0/18:0/18:1(9Z)/0:0) => CL(10:0/18:0/18:1(9Z)/18:1(11Z)); enzyme: transacylase Taz1p (CENPK1137D_1833)

## References
PMID 8196651, PMID 7961476, PMID 15210723, PMID 7476212, PMID 8789261, PMID 9169874, PMID 11544256, PMID 8196765, PMID 24374639, PMID 7608137, PMID 1332308, PMID 8972579, PMID 8203164

Pathway: Cardiolipin Biosynthesis CL(10:0/18:0/18:1(9Z)/18:1(11Z)) (SMP0004846, PW005644)